# Biosynthesis of nucleotide sugars - Bacillus sp. JS
KEGG pathway bjs01250
Organism: Bacillus sp. JS (Prokaryotes > Bacteria > Bacilli > Bacillus)
Derived from the reference map by orthology, which does not show that the pathway is active here.
Class: Pathway map

## UDP-MurNAc biosynthesis, Fru-6P => UDP-MurNAc (module M00995, complete in this genome)
Step 1: D-Fructose 6-phosphate => D-Glucosamine 6-phosphate. L-Glutamine + D-Fructose 6-phosphate <=> L-Glutamate + D-Glucosamine 6-phosphate (R00768, EC 2.6.1.16). Catalysed by glutamine---fructose-6-phosphate transaminase (isomerizing): MY9_0183.
Step 2: D-Glucosamine 6-phosphate => alpha-D-Glucosamine 1-phosphate. alpha-D-Glucosamine 1-phosphate <=> D-Glucosamine 6-phosphate (R02060, EC 5.4.2.10). Catalysed by phosphoglucosamine mutase: MY9_0181.
Step 3: alpha-D-Glucosamine 1-phosphate => N-Acetyl-alpha-D-glucosamine 1-phosphate. Acetyl-CoA + alpha-D-Glucosamine 1-phosphate <=> CoA + N-Acetyl-alpha-D-glucosamine 1-phosphate (R05332, EC 2.3.1.157). Catalysed by bifunctional UDP-N-acetylglucosamine pyrophosphorylase / glucosamine-1-phosphate N-acetyltransferase: MY9_0050.
Step 4: N-Acetyl-alpha-D-glucosamine 1-phosphate => UDP-N-acetyl-alpha-D-glucosamine. UTP + N-Acetyl-alpha-D-glucosamine 1-phosphate <=> Diphosphate + UDP-N-acetyl-alpha-D-glucosamine (R00416, EC 2.7.7.23). Catalysed by bifunctional UDP-N-acetylglucosamine pyrophosphorylase / glucosamine-1-phosphate N-acetyltransferase: MY9_0050.
Step 5: UDP-N-acetyl-alpha-D-glucosamine => UDP-N-acetyl-3-(1-carboxyvinyl)-D-glucosamine. Phosphoenolpyruvate + UDP-N-acetyl-alpha-D-glucosamine <=> UDP-N-acetyl-3-(1-carboxyvinyl)-D-glucosamine + Orthophosphate (R00660, EC 2.5.1.7). Catalysed by UDP-N-acetylglucosamine 1-carboxyvinyltransferase: MY9_3757, MY9_3793.
Step 6: UDP-N-acetyl-3-(1-carboxyvinyl)-D-glucosamine => UDP-N-acetylmuramate. UDP-N-acetylmuramate + NAD+ <=> UDP-N-acetyl-3-(1-carboxyvinyl)-D-glucosamine + NADH + H+ (R03191, EC 1.3.1.98). Catalysed by UDP-N-acetylmuramate dehydrogenase: MY9_1667. Alternatively: UDP-N-acetylmuramate + NADP+ <=> UDP-N-acetyl-3-(1-carboxyvinyl)-D-glucosamine + NADPH + H+ (R03192, EC 1.3.1.98). Catalysed by UDP-N-acetylmuramate dehydrogenase: MY9_1667.

## UDP-Glc biosynthesis, Glc => UDP-Glc (module M00549, complete in this genome)
Step 1: alpha-D-Glucose => alpha-D-Glucose 6-phosphate. ATP + alpha-D-Glucose <=> ADP + alpha-D-Glucose 6-phosphate (R01786, EC 2.7.1.2). Catalysed by glucokinase: MY9_2509.
Step 2: alpha-D-Glucose 6-phosphate => D-Glucose 1-phosphate. D-Glucose 1-phosphate <=> alpha-D-Glucose 6-phosphate (R00959, EC 5.4.2.2). Catalysed by phosphoglucomutase: MY9_1027.
Step 3: D-Glucose 1-phosphate => UDP-glucose. UTP + D-Glucose 1-phosphate <=> Diphosphate + UDP-glucose (R00289, EC 2.7.7.9). Catalysed by UTP--glucose-1-phosphate uridylyltransferase: MY9_1985, MY9_3090, MY9_3620.

## UDP-Gal biosynthesis, Gal => UDP-Gal (module M00554, complete in this genome)
Step 1: alpha-D-Galactose => alpha-D-Galactose 1-phosphate. ATP + alpha-D-Galactose <=> ADP + alpha-D-Galactose 1-phosphate (R01092, EC 2.7.1.6). Catalysed by galactokinase: MY9_3914.
Step 2: alpha-D-Galactose 1-phosphate => UDP-alpha-D-galactose. UDP-glucose + alpha-D-Galactose 1-phosphate <=> D-Glucose 1-phosphate + UDP-alpha-D-galactose (R00955, EC 2.7.7.12). Catalysed by UDPglucose--hexose-1-phosphate uridylyltransferase: MY9_3913.

## dTDP-L-Rha biosynthesis, Glc-1P => dTDP-L-Rha (module M00793, partly present)
Step 1: D-Glucose 1-phosphate => dTDP-glucose. dTTP + D-Glucose 1-phosphate <=> Diphosphate + dTDP-glucose (R02328, EC 2.7.7.24). Catalysed by glucose-1-phosphate thymidylyltransferase: MY9_3876.
Step 2: dTDP-glucose => dTDP-4-oxo-6-deoxy-D-glucose. dTDP-glucose <=> dTDP-4-oxo-6-deoxy-D-glucose + H2O (R06513, EC 4.2.1.46). Catalysed by dTDP-glucose 4,6-dehydratase: MY9_3875.
Step 3: dTDP-4-oxo-6-deoxy-D-glucose <=> dTDP-4-dehydro-beta-L-rhamnose (R06514, EC 5.1.3.13). Catalysed by dTDP-4-dehydrorhamnose 3,5-epimerase: MY9_3874.
Step 4: dTDP-4-dehydro-beta-L-rhamnose => dTDP-L-rhamnose. Reaction R02777. No gene is listed for this step.

## CDP-Abe biosynthesis, Glc-1P => CDP-Abe (module M01030, partly present)
Step 1: D-Glucose 1-phosphate => CDP-glucose. CTP + D-Glucose 1-phosphate <=> Diphosphate + CDP-glucose (R00956, EC 2.7.7.33). Catalysed by glucose-1-phosphate cytidylyltransferase: MY9_0820.
Step 2: CDP-glucose => CDP-4-dehydro-6-deoxy-D-glucose. CDP-glucose <=> CDP-4-dehydro-6-deoxy-D-glucose + H2O (R02426, EC 4.2.1.45). Catalysed by CDP-glucose 4,6-dehydratase: MY9_0821.
Step 3: CDP-4-dehydro-6-deoxy-D-glucose => CDP-4-dehydro-3,6-dideoxy-D-glucose. Reaction R03391 or R03392. No gene is listed for this step.
Step 4: CDP-4-dehydro-3,6-dideoxy-D-glucose => CDP-abequose. Reaction R08711. No gene is listed for this step.

## Further reactions
* D-Fructose 6-phosphate <=> D-Mannose 6-phosphate. D-Mannose 6-phosphate <=> D-Fructose 6-phosphate (R00772, EC 5.3.1.8). Catalysed by mannose-6-phosphate isomerase: MY9_0650, MY9_1312, MY9_3635.
* UDP-glucose => UDP-glucuronate. UDP-glucose + H2O + 2 NAD+ <=> UDP-glucuronate + 2 NADH + 2 H+ (R00286, EC 1.1.1.22). Catalysed by UDPglucose 6-dehydrogenase: MY9_3092, MY9_3607, MY9_3688.
* UDP-N-acetyl-alpha-D-glucosamine <=> UDP-N-acetyl-D-mannosamine (R00420, EC 5.1.3.14). Catalysed by UDP-N-acetylglucosamine 2-epimerase (non-hydrolysing): MY9_3616.
* UDP-glucose <=> UDP-alpha-D-galactose (R00291, EC 5.1.3.2). Catalysed by UDP-glucose 4-epimerase: MY9_4002.
* D-Glucose 1-phosphate => ADP-glucose. ATP + D-Glucose 1-phosphate <=> Diphosphate + ADP-glucose (R00948, EC 2.7.7.27). Catalysed by glucose-1-phosphate adenylyltransferase: MY9_3102, MY9_3103.
* alpha-D-Glucose 6-phosphate <=> D-Fructose 6-phosphate (R13199, EC 5.3.1.9). Catalysed by glucose-6-phosphate isomerase: MY9_3146.
* D-Fructose => D-Fructose 6-phosphate. ATP + D-Fructose <=> ADP + D-Fructose 6-phosphate (R00760, EC 2.7.1.4). Catalysed by fructokinase: MY9_0649, MY9_0687.

## Modules complete in this genome
* UDP-Glc biosynthesis, Glc => UDP-Glc (M00549)
* UDP-Gal biosynthesis, Gal => UDP-Gal (M00554)
* UDP-GlcNAc biosynthesis, prokaryotes, Fru-6P => UDP-GlcNAc (M00909)
* UDP-MurNAc biosynthesis, Fru-6P => UDP-MurNAc (M00995)
